modelSbo (franciscozorrilla/Chalmers-iGEM2018): Fructose and mannose metabolism
Organism: an organism or community that the file does not name
18 reactions and 21 genes.

- D-fructose 1-phosphate ⇌ D-glyceraldehyde + dihydroxyacetone phosphate in the cytoplasm. D-fructose 1-phosphate D-glyceraldehyde-3-phosphate-lyase (EC 4.1.2.13), encoded by KQC42685.1. Included by getModelFromHomology
- D-fructose 1,6-bisphosphate ⇌ dihydroxyacetone phosphate + glyceraldehyde 3-phosphate in the cytoplasm. fructose-bisphosphate aldolase (EC 4.1.2.13), encoded by KQC42685.1. Included by getModelFromHomology
- sedoheptulose 1,7-bisphosphate ⇌ D-erythrose 4-phosphate + dihydroxyacetone phosphate in the cytoplasm. sedoheptulose 1,7-bisphosphate D-glyceraldehyde-3-phosphate-lyase (EC 4.1.2.13), encoded by KQC42685.1. Included by getModelFromHomology
- dihydroxyacetone phosphate ⇌ glyceraldehyde 3-phosphate in the cytoplasm. triose-phosphate isomerase (EC 5.3.1.1), encoded by KQC44925.1. Included by getModelFromHomology
- D-glucitol + NAD → D-fructose + H+ + NADH in the cytoplasm. D-sorbitol dehydrogenase (D-fructose producing) (EC 1.1.1.14), encoded by KQC42193.1 or KQC45183.1. Included by getModelFromHomology
- ATP + D-fructose → ADP + D-fructose 6-phosphate + H+ in the cytoplasm. hexokinase (D-fructose:ATP) (EC 2.7.1.1), encoded by KQC42513.1 or KQC44095.1 or KQC44107.1 or KQC44498.1 or KQC45299.1. Included by getModelFromHomology
- ATP + D-fructose 6-phosphate → ADP + beta-D-fructose 2,6-bisphosphate + H+ in the cytoplasm. 6-phosphofructo-2-kinase (EC 2.7.1.105), encoded by KQC41261.1 or KQC43110.1 or KQC43306.1. Included by getModelFromHomology
- beta-D-fructose 2,6-bisphosphate + H2O → D-fructose 6-phosphate + phosphate in the cytoplasm. fructose-2,6-bisphosphate 2-phosphatase (EC 3.1.3.46), encoded by KQC42424.1 or KQC43110.1 or KQC43306.1. Included by getModelFromHomology
- D-mannose 6-phosphate ⇌ D-fructose 6-phosphate in the cytoplasm. mannose-6-phosphate isomerase (EC 5.3.1.8), encoded by KQC44313.1. Included by getModelFromHomology
- ATP + D-fructose 6-phosphate → ADP + D-fructose 1,6-bisphosphate + H+ in the cytoplasm. phosphofructokinase (EC 2.7.1.11), encoded by (KQC43665.1 and KQC41955.1) or KQC41955.1 or KQC43665.1. Included by getModelFromHomology
- D-fructose 1,6-bisphosphate + H2O → D-fructose 6-phosphate + phosphate in the cytoplasm. fructose-bisphosphatase (EC 3.1.3.11), encoded by KQC42453.1. Included by getModelFromHomology
- ATP + glycerone → ADP + dihydroxyacetone phosphate + H+ in the cytoplasm. dihydroxyacetone kinase (EC 2.7.1.28, 2.7.1.29), encoded by KQC41704.1 or KQC43163.1. Included by getModelFromHomology
- ATP + D-glucose → ADP + D-glucose 6-phosphate + H+ in the cytoplasm. hexokinase (D-glucose:ATP) (EC 2.7.1.1, 2.7.1.2), encoded by KQC42513.1 or KQC44095.1 or KQC44107.1 or KQC44498.1 or KQC45299.1. Included by getModelFromHomology
- ATP + D-mannose → ADP + D-mannose 6-phosphate + H+ in the cytoplasm. hexokinase (D-mannose:ATP) (EC 2.7.1.1), encoded by KQC42513.1 or KQC44095.1 or KQC44107.1 or KQC44498.1 or KQC45299.1. Included by getModelFromHomology
- D-mannose 1-phosphate ⇌ D-mannose 6-phosphate in the cytoplasm. phosphomannomutase (EC 5.4.2.8), encoded by KQC44199.1. Included by getModelFromHomology
- L-glucitol + NAD → H+ + L-sorbose + NADH in the cytoplasm. L-sorbitol dehydrogenase (L-sorbose-producing) (EC 1.1.1.14), encoded by KQC42193.1 or KQC45183.1. Included by getModelFromHomology
- D-mannose 1-phosphate + GTP + H+ → diphosphate + GDP-alpha-D-mannose in the cytoplasm. mannose-1-phosphate guanylyltransferase (EC 2.7.7.13), encoded by KQC45011.1. Included by getModelFromHomology
- ATP + sedoheptulose 7-phosphate → ADP + H+ + sedoheptulose 1,7-bisphosphate in the cytoplasm. phosphofructokinase (s7p) (EC 2.7.1.11), encoded by (KQC43665.1 and KQC41955.1) or KQC41955.1 or KQC43665.1. Included by getModelFromHomology